A KEGG organism pathway
Organism: Capnocytophaga sp. oral taxon 323 (Prokaryotes > Bacteria > Bacteroidota > Capnocytophaga)
Genes are placed on KEGG's reference pathway by orthology. The organism may not use every step.

[Reactions]
  Thiamin monophosphate => Thiamin diphosphate. ATP + Thiamin monophosphate <=> ADP + Thiamin diphosphate (R00617, EC 2.7.4.16). Catalysed by thiamine-monophosphate kinase: AM608_05525.
  Glycine => Iminoglycine. Glycine + Oxygen <=> Iminoglycine + Hydrogen peroxide (R07463, EC 1.4.3.19). Catalysed by glycine oxidase: AM608_07850.
  Thiamin monophosphate => Thiamine. Thiamin monophosphate + H2O <=> Thiamine + Orthophosphate (R02135, EC 3.1.3.1, 3.1.3.100). Catalysed by alkaline phosphatase: AM608_05530; ribosome biogenesis GTPase / thiamine phosphate phosphatase: AM608_05315.
  Thiamin diphosphate => Thiamin monophosphate. Thiamin diphosphate + H2O <=> Thiamin monophosphate + Orthophosphate (R00615, EC 3.6.1.-). Catalysed by ribosome biogenesis GTPase / thiamine phosphate phosphatase: AM608_05315.
  Thiamin diphosphate => Thiamin triphosphate. Thiamin diphosphate + ADP <=> Thiamin triphosphate + AMP (R11319, EC 2.7.4.3). Catalysed by adenylate kinase: AM608_06240.
  D-Glyceraldehyde 3-phosphate + Pyruvate => 1-Deoxy-D-xylulose 5-phosphate. Pyruvate + D-Glyceraldehyde 3-phosphate <=> 1-Deoxy-D-xylulose 5-phosphate + CO2 (R05636, EC 2.2.1.7). Catalysed by 1-deoxy-D-xylulose-5-phosphate synthase: AM608_10300.
  [Enzyme]-cysteine + L-Cysteine => [Enzyme]-S-sulfanylcysteine. [Enzyme]-cysteine + L-Cysteine <=> [Enzyme]-S-sulfanylcysteine + L-Alanine (R07460, EC 2.8.1.7). Catalysed by cysteine desulfurase: AM608_04380.

The pathway described above: Thiamine metabolism - Capnocytophaga sp. oral taxon 323
KEGG pathway col00730
Class: Metabolism > Metabolism of cofactors and vitamins
